Nitrogen metabolism in an organism or community that the file does not name
Subsystem of SRR9275336.asm1 (Gibbons-Lab/2021_microbiome_course_data), a genome-scale metabolic model of an organism or community that the file does not name. It holds 6 reactions and 3 genes.
The model file names no subsystems; reactions are grouped by the subsystem or pathway that their identifiers have in BiGG, VMH, KEGG or MetaCyc, so a group may be only a fragment of its pathway.

1. Allantoinase (ALLTN), EC 3.5.2.5
   Allantoin + H2O -> Allantoate + H+  (cytosol)

2. Carboxylic acid dissociation (H2CO3D)
   CO2 + H2O <-> Carbonic acid  (cytosol)
   Genes: k141_31_12

3. Nitrite Reductase (Ubiquinole-8, periplasm) (NTRIR3pp)
   2 H+ [periplasm] + Nitrite [periplasm] + 3 Ubiquinol-8 [cytosol] -> 2 H2O [periplasm] + Ammonium [periplasm] + 3 Ubiquinone-8 [cytosol]

4. Ureidoglycolate hydrolase (UGLYCH), EC 3.5.1.116, 3.5.3.19
   H2O + 2 H+ + (-)-Ureidoglycolate -> CO2 + Glyoxylate + 2 Ammonium  (cytosol)

5. Glutamate dehydrogenase (NAD) (GDH1), EC 1.4.1.2, 1.4.1.3, 1.4.1.4
   L-Glutamate + H2O + NAD+ <-> 2-Oxoglutarate + 2 H+ + NADH + Ammonia  (cytosol)
   Genes: k141_94_19

6. L-glutamate ferredoxin oxidoreductase (GLMS_syn), EC 1.4.7.1
   2-Oxoglutarate + 2 Reduced ferredoxin + L-Glutamine + 2 H+ -> 2 Oxidized ferredoxin + 2 L-Glutamate  (cytosol)
   Genes: k141_82_78